L-methionine biosynthesis I in Lactiplantibacillus plantarum WCFS1
Subsystem of LPL_RA11 (Devlin-Moyer/macaw), a genome-scale metabolic model of Lactiplantibacillus plantarum WCFS1. It holds 4 reactions and 5 genes.

1. homoserine O-succinyltransferase (HOMSUCTRAN-RXN), EC 2.3.1.46
   L-homoserine + succinyl-CoA → coenzyme A + O-succinyl-L-homoserine  (system)
   Genes: lp_2537

2. cystathionine gamma-lyase;O-succinylhomoserine(thiol)-lyase;cystathionine gamma-synthase (O-SUCCHOMOSERLYASE-RXN), EC 2.5.1.48
   L-cysteine + O-succinyl-L-homoserine ⇌ L-cystathionine + H+ + succinate  (system)
   Genes: lp_0255 or lp_2634

3. cystathionine beta-lyase;L-cystathione beta-lyase;cystathionine-beta-lyase (RXN-15131)
   L-cystathionine → 2-aminoprop-2-enoate + L-homocysteine + H+  (system)
   Genes: lp_3517

4. methionine synthase;cobalamin-independent methionine synthase;5-methyltetrahydropteroyltriglutamate:homocysteine S-methyltransferase;homocysteine methyltransferase;cobalamin-independent homocysteine transmethylase (HOMOCYSMET-RXN), EC 2.1.1.14
   N5-methyltetrahydropteroyl tri-L-glutamate + L-homocysteine ⇌ tetrahydropteroyl tri-L-glutamate + L-methionine  (system)
   Genes: lp_1375

Genes: lp_1375, lp_3517, lp_0255, lp_2634, lp_2537